Vitamin B6 metabolism in Corynebacterium urealyticum (strain ATCC 43042 / DSM 7109)
Subsystem of Path2Models BMID000000141382, a genome-scale metabolic model of Corynebacterium urealyticum (strain ATCC 43042 / DSM 7109). It holds 9 reactions and 7 genes.
The model assigns no subsystems; reactions are grouped by the KEGG pathway of their KEGG reaction, so a group may be only a fragment of its pathway. Arrows are two-way because the pipeline did not curate directions.

1. Pyridoxine 5-phosphate:oxygen oxidoreductase, EC 1.4.3.5
   dioxygen + pyridoxine 5'-phosphate(2-) ⇌ pyridoxal 5'-phosphate + hydrogen peroxide  (intracellular)
   Genes: MetaCyc_GJ8Y_1668_MONOMER

2. Pyridoxal 5-phosphate synthase, EC 4.3.3.6
   H(+) + pyridoxal 5'-phosphate + 3 H2O + L-glutamate + phosphate ⇌ D-ribulose 5-phosphate(2-) + L-glutamine zwitterion + D-glyceraldehyde 3-phosphate  (intracellular)
   Genes: cur_0931

3. R07406, EC 1.1.1.262
   2 H(+) + (2S)-2-amino-3-oxo-4-(phosphonatooxy)butanoate ⇌ 3-ammonio-2-oxopropyl phosphate(1-) + CO(2)  (intracellular)

4. pyridoxine 5'-phosphate synthase, EC 2.6.99.2
   H(+) + 2 H2O + pyridoxine 5'-phosphate(2-) + phosphate ⇌ 3-ammonio-2-oxopropyl phosphate(1-) + 1-deoxy-D-xylulose 5-phosphate(2-)  (intracellular)

5. O-Phospho-4-hydroxy-L-threonine phospho-lyase (adding water), EC 4.2.3.1
   H2O + 4-(phosphonooxy)-L-threonine ⇌ 4-hydroxy-L-threonine + phosphate  (intracellular)
   Genes: cur_1285

6. O-Phospho-4-hydroxy-L-threonine:2-oxoglutarate aminotransferase, EC 2.6.1.52
   2-oxoglutarate + 4-(phosphonooxy)-L-threonine ⇌ (R)-3-hydroxy-2-oxo-4-(phosphonatoooxy)butanoate + L-glutamate  (intracellular)
   Genes: cur_1558 or MetaCyc_GJ8Y_1598_MONOMER

7. 4-phospho-D-erythronate:NAD+ 2-oxidoreductase, EC 1.1.1.290
   H(+) + NADH(2-) + (R)-3-hydroxy-2-oxo-4-(phosphonatoooxy)butanoate ⇌ 4-O-phosphonato-D-erythronate(3-) + NAD(+)  (intracellular)
   Genes: MetaCyc_GJ8Y_772_MONOMER

8. D-erythrose 4-phosphate:NAD+ oxidoreductase, EC 1.2.1.72
   H2O + D-erythrose 4-phosphate(2-) + NAD(+) ⇌ 2 H(+) + NADH(2-) + 4-O-phosphonato-D-erythronate(3-)  (intracellular)
   Genes: MetaCyc_GJ8Y_1014_MONOMER

9. NAD-dependent threonine 4-phosphate dehydrogenase, EC 1.1.1.262
   2 H(+) + NADH(2-) + (2S)-2-amino-3-oxo-4-(phosphonatooxy)butanoate ⇌ 4-(phosphonooxy)-L-threonine + NAD(+)  (intracellular)

Genes: cur_0931, cur_1285, cur_1558, MetaCyc_GJ8Y_1598_MONOMER, MetaCyc_GJ8Y_1668_MONOMER, MetaCyc_GJ8Y_772_MONOMER, MetaCyc_GJ8Y_1014_MONOMER